One subsystem of Path2Models BMID000000141200, a genome-scale metabolic model of Methanosarcina barkeri (strain Fusaro / DSM 804): 16 reactions and 19 genes.
The model assigns no subsystems; reactions are grouped by the KEGG pathway of their KEGG reaction, so a group may be only a fragment of its pathway. Arrows are two-way because the pipeline did not curate directions.

1. ATP:L-aspartate 4-phosphotransferase, EC 2.7.2.4
   ATP + L-aspartate(1-) <=> 4-phosphonato-L-aspartic acid(2-) + ADP  (intracellular)
   Genes: Mbar_A0861

2. L-Aspartate-4-semialdehyde:NADP+ oxidoreductase (phosphorylating), EC 1.2.1.11
   H(+) + 4-phosphonato-L-aspartic acid(2-) + NADPH <=> L-aspartate 4-semialdehyde + NADP(+) + phosphate  (intracellular)
   Genes: Mbar_A0760

3. L-Homoserine:NAD+ oxidoreductase, EC 1.1.1.3
   H(+) + NADH(2-) + L-aspartate 4-semialdehyde <=> L-homoserine zwitterion + NAD(+)  (intracellular)
   Genes: Mbar_A1898

4. L-homoserine:NADP+ oxidoreductase, EC 1.1.1.3
   H(+) + L-aspartate 4-semialdehyde + NADPH <=> L-homoserine zwitterion + NADP(+)  (intracellular)
   Genes: Mbar_A1898

5. 3-Phospho-D-glycerate:NAD+ 2-oxidoreductase, EC 1.1.1.95
   H(+) + NADH(2-) + 3-phospho-hydroxypyruvate <=> 3-phospho-D-glycerate + NAD(+)  (intracellular)
   Genes: Mbar_A1431

6. 2-Phospho-D-glycerate 2,3-phosphomutase, EC 5.4.2.1, 5.4.2.4
   3-phospho-D-glycerate <=> 2-phospho-D-glycerate  (intracellular)
   Genes: Mbar_A0860 or Mbar_A1223 or Mbar_A2222 or Mbar_A2961

7. dihydrolipoylprotein:NAD+ oxidoreductase, EC 1.8.1.4
   H(+) + NADH(2-) + lipoylprotein <=> dihydrolipoylprotein + NAD(+)  (intracellular)
   Genes: Mbar_A2696

8. S-aminomethyldihydrolipoylprotein:(6S)-tetrahydrofolate aminomethyltransferase (ammonia-forming), EC 2.1.2.10
   NH4(+) + dihydrolipoylprotein + (6R)-5,10-methylenetetrahydrofolate <=> (6S)-5,6,7,8-tetrahydrofolate + S(8)-aminomethyldihydrolipoylprotein  (intracellular)
   Genes: Mbar_A2316

9. 5,10-Methylenetetrahydrofolate:glycine hydroxymethyltransferase, EC 2.1.2.1
   (6R)-5,10-methylenetetrahydrofolate + H2O + glycine <=> L-serine + (6S)-5,6,7,8-tetrahydrofolate  (intracellular)
   Genes: Mbar_A2316

10. O-phospho-L-serine phosphohydrolase, EC 3.1.3.2, 3.1.3.26, 3.1.3.3, 3.1.3.8
   H2O + O-phospho-L-serine <=> L-serine + phosphate  (intracellular)
   Genes: Mbar_A1094

11. CDP-diacylglycerol:L-serine 3-phosphatidyltransferase, EC 2.7.8.8
   H(+) + CMP + 3-sn-phosphatidyl-L-serine <=> a CDP-diacylglycerol + L-serine  (intracellular)
   Genes: Mbar_A0874

12. L-serine hydro-lyase [adding 1-C-(indol-3-yl)glycerol 3-phosphate; L-tryptophan and glyceraldehyde-3-phosphate-forming], EC 4.2.1.20
   H2O + D-glyceraldehyde 3-phosphate + L-tryptophan zwitterion <=> L-serine + (1S,2R)-1-C-(indol-3-yl)glycerol 3-phosphate(2-)  (intracellular)
   Genes: Mbar_A3503 or Mbar_A3622 or Mbar_A3623

13. L-Serine:glyoxylate aminotransferase, EC 2.6.1.45
   L-serine + glyoxylate <=> glycine + 3-hydroxypyruvate  (intracellular)
   Genes: Mbar_A2316

14. 3-Phosphoserine:2-oxoglutarate aminotransferase, EC 2.6.1.52
   2-oxoglutarate + O-phospho-L-serine <=> 3-phospho-hydroxypyruvate + L-glutamate  (intracellular)
   Genes: Mbar_A1294

15. O-phospho-L-homoserine phosphate-lyase (adding water;L-threonine-forming), EC 4.2.3.1, 4.2.99.2
   O-phosphonato-L-homoserine(2-) + H2O <=> L-threonine zwitterion + phosphate  (intracellular)
   Genes: Mbar_A2049

16. Trimethylaminoacetate:L-homosysteine S-methyltransferase, EC 2.1.1.5
   homocysteine zwitterion + betaine <=> N,N-dimethylglycine zwitterion + L-methionine zwitterion  (intracellular)
   Genes: Mbar_A1022 or Mbar_A1023

Genes: Mbar_A0860, Mbar_A1223, Mbar_A2222, Mbar_A2961, Mbar_A1431, Mbar_A0861, Mbar_A1294, Mbar_A1094, Mbar_A2316, Mbar_A2049, Mbar_A0760, Mbar_A1898, Mbar_A2696, Mbar_A0874, Mbar_A3503, Mbar_A3622, Mbar_A3623, Mbar_A1022, Mbar_A1023

Subsystem: Glycine, serine and threonine metabolism